One subsystem of AGORA 1.03 Blautia producta DSM 2950, a genome-scale metabolic model of Blautia producta DSM 2950: 3 reactions and 5 genes.

1. biotin-[acetyl-CoA-carboxylase] ligase, irreversible
   Biotinyl-5-AMP + Diphosphate -> ATP + Biotin + proton  (cytosol)
   Genes: g.29565.CDS.4605 or g.29565.CDS.67

2. biotin-carboxyl-carrier-protein:carbon-dioxide ligase (ADP-forming)
   Holocarboxylase (biotin covalent bound to Lys residue of apoC) + ATP + Bicarbonate -> ADP + Carboxybiotin-carboxyl-carrier protein + proton + hydrogenphosphate  (cytosol)
   Genes: g.29565.CDS.4448 and g.29565.CDS.4298 and (g.29565.CDS.4605 or g.29565.CDS.67) and (g.29565.CDS.4605 or g.29565.CDS.67)

3. Biotin synthase, EC 2.8.1.6
   S-Adenosyl-L-methionine + Dethiobiotin + Sulfur -> Biotin + 5-Deoxyadenosine + proton + L-methionine  (cytosol)
   Genes: g.29565.CDS.1532

Subsystem: Biotin metabolism